Glutamate metabolism in an organism or community that the file does not name
Subsystem of gapfilled (petemeng/metagenomics-best-practices), a genome-scale metabolic model of an organism or community that the file does not name. It holds 6 reactions and 7 genes.
The model file names no subsystems; reactions are grouped by the subsystem or pathway that their identifiers have in BiGG, VMH, KEGG or MetaCyc, so a group may be only a fragment of its pathway.

reaction | equation | compartment | EC | gene rule | PMID
UDP N acetylglucosamine diphosphorylase | N-Acetyl-D-glucosamine 1-phosphate + H+ + UTP <=> Diphosphate + UDP-N-acetyl-D-galactosamine | cytosol | 2.7.7.23 | SGB_021__k141_1731_6 | -
Glutamine synthetase | ATP + L-Glutamate + Ammonium => ADP + L-Glutamine + H+ + Phosphate | cytosol | 6.3.1.2 | SGB_021__k141_12520_8 | -
Glutaminase | L-Glutamine + H2O => L-Glutamate + Ammonium | cytosol | 1.4.1.13, 1.4.7.1, 3.5.1.2, 3.5.1.38, 4.3.3.6, 6.3.4.2, 6.3.5.2, 6.3.5.4, 6.3.5.5 | SGB_021__k141_24010_2 or SGB_021__k141_42656_8 | -
Glutamate dehydrogenase  NAD | L-Glutamate + H2O + Nicotinamide adenine dinucleotide <=> 2-Oxoglutarate + H+ + Nicotinamide adenine dinucleotide - reduced + Ammonium | cytosol | 1.4.1.2, 1.4.1.3, 1.4.1.4 | SGB_021__k141_51095_10 | -
Glutamate synthase  NADH2 | 2-Oxoglutarate + L-Glutamine + H+ + Nicotinamide adenine dinucleotide - reduced => 2 L-Glutamate + Nicotinamide adenine dinucleotide | cytosol | 1.4.1.14 | SGB_021__k141_14145_1 and SGB_021__k141_14145_2 | -
Glutamate synthase (NADPH) | 2-Oxoglutarate + L-Glutamine + H+ + Nicotinamide adenine dinucleotide phosphate - reduced => 2 L-Glutamate + Nicotinamide adenine dinucleotide phosphate | cytosol | 1.4.1.13 | SGB_021__k141_14145_2 | -